Reactions with no subsystem in Methylococcus capsulatus str. Bath (part 1 of 2)
Subsystem of KBase model GCF_000008325.1, a genome-scale metabolic model of Methylococcus capsulatus str. Bath. It holds 213 reactions and 175 genes.

1. FACOAL160(ISO), EC 6.2.1.3
   ATP + CoA + fa6 => PPi + AMP + fa6coa  (cytosol)
   Genes: MCA_RS07725 and MCA_RS04930

2. isohexadecanoyl-1-acylglycerol-3-phosphate O-acyltransferase, EC 2.3.1.51
   fa6coa + 1-isohexadecanoyl-sn-glycerol 3-phosphate => CoA + H+ + 1,2-diisohexadecanoyl-sn-glycerol 3-phosphate  (cytosol)
   Genes: MCA_RS10045

3. isohexadecanoyl-phosphatidate cytidylyltransferase, EC 2.7.7.41
   CTP + 1,2-diisohexadecanoyl-sn-glycerol 3-phosphate <=> PPi + H+ + CDP-1,2-diisohexadecanoylglycerol  (cytosol)
   Genes: MCA_RS00975 and MCA_RS02840

4. isohexadecanoyl-CDPdiacylglycerol-serine O-phosphatidyltransferase, EC 2.7.8.8
   L-Serine + CDP-1,2-diisohexadecanoylglycerol => CMP + 2 H+ + Diisohexadecanoylphosphatidylserine  (cytosol)
   Genes: pssA [MCA_RS11130] and MCA_RS04835

5. isohexadecanoyl-phosphatidylserine decarboxylase, EC 4.1.1.65
   2 H+ + Diisohexadecanoylphosphatidylserine <=> CO2 + Diisohexadecanoylphosphatidylethanolamine  (cytosol)
   Genes: asd [MCA_RS06935]

6. isohexadecanoyl-CDPdiacylglycerol:sn-glycerol-3-phosphate 3-phosphatidyltransferase, EC 2.7.8.5
   Glycerol-3-phosphate + CDP-1,2-diisohexadecanoylglycerol <=> CMP + Diisohexadecanoylphosphatidylglycerophosphate  (cytosol)
   Genes: pgsA [MCA_RS08280]

7. isohexadecanoyl-Phosphatidylglycerophosphate phosphohydrolase, EC 3.1.3.27
   H2O + Diisohexadecanoylphosphatidylglycerophosphate => Phosphate + H+ + Diisohexadecanoylphosphatidylglycerol  (cytosol)
   Genes: MCA_RS08120

8. isohexadecanoyl-Diacylglycerol kinase, EC 2.7.1.107
   ATP + 1,2-Diisohexadecanoyl-sn-glycerol <=> ADP + 1,2-diisohexadecanoyl-sn-glycerol 3-phosphate  (cytosol)
   Genes: MCA_RS00240

9. isohexadecanoyl-glycerol-3-phosphate O-acyltransferase, EC 2.3.1.15
   Glycerol-3-phosphate + fa6coa => CoA + 1-isohexadecanoyl-sn-glycerol 3-phosphate  (cytosol)
   Genes: plsX [MCA_RS09805] and plsY [MCA_RS14650]

10. 14-methyl-pentadecanoyl-ACP:[acyl-carrier-protein] transferase, EC 2.3.1.0
   CoA + 2 H+ + 14-methyl-pentadecanoyl-ACP <=> fa6coa + ACP  (cytosol)
   Genes: fabD [MCA_RS09795]

11. [Acyl-carrier-protein] acetyltransferase
   CoA + Myristoyl-ACP <=> Myristoyl-CoA + ACP  (cytosol)
   Genes: fabD [MCA_RS09795]

12. myristoyl-glycerol-3-phosphate O-acyltransferase, EC 2.3.1.15
   Glycerol-3-phosphate + Myristoyl-CoA => CoA + 1-tetradecanoyl-sn-glycerol 3-phosphate  (cytosol)
   Genes: plsX [MCA_RS09805] and plsY [MCA_RS14650]

13. myristoyl-1-acylglycerol-3-phosphate O-acyltransferase, EC 2.3.1.51
   H+ + Myristoyl-CoA + 1-tetradecanoyl-sn-glycerol 3-phosphate => CoA + 1,2-ditetradecanoyl-sn-glycerol 3-phosphate  (cytosol)
   Genes: MCA_RS10045

14. stearyl-ACP:[acyl-carrier-protein] transferase, EC 2.3.1.3
   CoA + H+ + Octodecanoyl-ACP <=> strcoa + ACP  (cytosol)
   Genes: fabD [MCA_RS09795]

15. stearoyl-1-acylglycerol-3-phosphate O-acyltransferase, EC 2.3.1.51
   H+ + strcoa + 1-octadecanoyl-sn-glycerol 3-phosphate => CoA + 1,2-dioctadecanoyl-sn-glycerol 3-phosphate  (cytosol)
   Genes: MCA_RS10045

16. 13-methyl-tetra-decanoyl-ACP:[acyl-carrier-protein] transferase, EC 2.3.1.0
   CoA + 2 H+ + 13-methyl-tetra-decanoyl-ACP <=> fa3coa + ACP  (cytosol)
   Genes: fabD [MCA_RS09795]

17. isopentadecanoyl-glycerol-3-phosphate O-acyltransferase, EC 2.3.1.15
   Glycerol-3-phosphate + fa3coa => CoA + 1-isopentadecanoyl-sn-glycerol 3-phosphate  (cytosol)
   Genes: plsX [MCA_RS09805] and plsY [MCA_RS14650]

18. isopentadecanoyl-1-acylglycerol-3-phosphate O-acyltransferase, EC 2.3.1.51
   fa3coa + 1-isopentadecanoyl-sn-glycerol 3-phosphate => CoA + H+ + 1,2-diisopentadecanoyl-sn-glycerol 3-phosphate  (cytosol)
   Genes: MCA_RS10045

19. isopentadecanoyl-Diacylglycerol kinase, EC 2.7.1.107
   ATP + 1,2-Diisopentadecanoyl-sn-glycerol <=> ADP + 1,2-diisopentadecanoyl-sn-glycerol 3-phosphate  (cytosol)
   Genes: MCA_RS00240

20. isopentadecanoyl-phosphatidate cytidylyltransferase, EC 2.7.7.41
   CTP + 1,2-diisopentadecanoyl-sn-glycerol 3-phosphate <=> PPi + H+ + CDP-1,2-diisopentadecanoylglycerol  (cytosol)
   Genes: MCA_RS00975 and MCA_RS02840

21. isopentadecanoyl-CDPdiacylglycerol:sn-glycerol-3-phosphate 3-phosphatidyltransferase, EC 2.7.8.5
   Glycerol-3-phosphate + CDP-1,2-diisopentadecanoylglycerol <=> CMP + Diisopentadecanoylphosphatidylglycerophosphate  (cytosol)
   Genes: pgsA [MCA_RS08280]

22. isopentadecanoyl-Phosphatidylglycerophosphate phosphohydrolase, EC 3.1.3.27
   H2O + Diisopentadecanoylphosphatidylglycerophosphate => Phosphate + H+ + Diisopentadecanoylphosphatidylglycerol  (cytosol)
   Genes: MCA_RS08120

23. isopentadecanoyl-CDPdiacylglycerol-serine O-phosphatidyltransferase, EC 2.7.8.8
   L-Serine + CDP-1,2-diisopentadecanoylglycerol => CMP + 2 H+ + Diisopentadecanoylphosphatidylserine  (cytosol)
   Genes: pssA [MCA_RS11130] and MCA_RS04835

24. isopentadecanoyl-phosphatidylserine decarboxylase, EC 4.1.1.65
   2 H+ + Diisopentadecanoylphosphatidylserine <=> CO2 + Diisopentadecanoylphosphatidylethanolamine  (cytosol)
   Genes: asd [MCA_RS06935]

25. 2-methylbutanoyl-CoA:[acyl-carrier-protein] transferase, EC 2.3.1.0
   2-Methylbutyryl-CoA + ACP <=> CoA + H+ + 2-methylbutyryl-ACP  (cytosol)
   Genes: fabD [MCA_RS09795]

26. 4-methyl-3-oxo-hexanoyl-ACP:malonyl-[acyl-carrier-protein] C-acyltransferase (decarboxylating), EC 2.3.1.0
   Malonyl-acyl-carrierprotein- + 2-methylbutyryl-ACP => CO2 + ACP + 4-methyl-3-oxo-hexanoyl-ACP  (cytosol)
   Genes: MCA_RS09800 and fabF [MCA_RS09780]

27. 2-methylpropionyl-CoA:[acyl-carrier-protein] transferase, EC 2.3.1.0
   Isobutyryl-CoA + ACP <=> CoA + H+ + isobutyryl-ACP  (cytosol)
   Genes: fabD [MCA_RS09795]

28. 2-methylpropionyl-ACP:malonyl-[acyl-carrier-protein] C-acyltransferase (decarboxylating), EC 2.3.1.0
   Malonyl-acyl-carrierprotein- + isobutyryl-ACP => CO2 + ACP + 4-methyl-3-oxo-pentanoyl-ACP  (cytosol)
   Genes: MCA_RS09800 and fabF [MCA_RS09780]

29. 14-methyl-hexa-decanoyl-ACP:[acyl-carrier-protein] transferase, EC 2.3.1.0
   CoA + 2 H+ + 14-methyl-hexa-decanoyl-ACP <=> fa12coa + ACP  (cytosol)
   Genes: fabD [MCA_RS09795]

30. anteisoheptadecanoyl-1-acylglycerol-3-phosphate O-acyltransferase, EC 2.3.1.51
   fa12coa + 1-anteisoheptadecanoyl-sn-glycerol 3-phosphate => CoA + H+ + 1,2-dianteisoheptadecanoyl-sn-glycerol 3-phosphate  (cytosol)
   Genes: MCA_RS10045

31. anteisoheptadecanoyl-Diacylglycerol kinase, EC 2.7.1.107
   ATP + 1,2-Dianteisoheptadecanoyl-sn-glycerol <=> ADP + 1,2-dianteisoheptadecanoyl-sn-glycerol 3-phosphate  (cytosol)
   Genes: MCA_RS00240

32. anteisoheptadecanoyl-phosphatidate cytidylyltransferase, EC 2.7.7.41
   CTP + 1,2-dianteisoheptadecanoyl-sn-glycerol 3-phosphate <=> PPi + H+ + CDP-1,2-dianteisoheptadecanoylglycerol  (cytosol)
   Genes: MCA_RS00975 and MCA_RS02840

33. anteisoheptadecanoyl-CDPdiacylglycerol-serine O-phosphatidyltransferase, EC 2.7.8.8
   L-Serine + CDP-1,2-dianteisoheptadecanoylglycerol => CMP + 2 H+ + Dianteisoheptadecanoylphosphatidylserine  (cytosol)
   Genes: pssA [MCA_RS11130] and MCA_RS04835

34. anteisoheptadecanoyl-phosphatidylserine decarboxylase, EC 4.1.1.65
   2 H+ + Dianteisoheptadecanoylphosphatidylserine <=> CO2 + Dianteisoheptadecanoylphosphatidylethanolamine  (cytosol)
   Genes: asd [MCA_RS06935]

35. GramNegativeBiomass auto biomass
   35.5403 H2O + 40.1102 ATP + 0.00309647 NAD + 0.00309647 NADP + 0.00309647 CoA + 0.00309647 FAD + 0.00309647 Pyridoxal phosphate + 0.00309647 S-Adenosyl-L-methionine + 0.219088 L-Glutamate + 0.00309647 Heme + 0.00309647 Mn2+ + 0.50987 Glycine + 0.00309647 Zn2+ + 0.427934 L-Alanine + 0.135407 GTP + 0.285438 L-Lysine + 0.200831 L-Aspartate + 0.00309647 GSH + 0.00309647 Sulfate + 0.246697 L-Arginine + 0.0841036 CTP + 0.219088 L-Glutamine + 0.179456 L-Serine + 0.00309647 TPP + 0.00309647 Cu2+ + 0.127801 L-Methionine + 0.0908319 UTP + 0.00309647 Ca2+ + 0.0472019 L-Tryptophan + 0.154519 L-Phenylalanine + 0.120677 L-Tyrosine + 0.0761465 L-Cysteine + 0.00309647 Tetrahydrofolate + 0.00309647 Cl- + 0.375389 L-Leucine + 0.0116614 dATP + 0.00309647 Putrescine + 0.0792636 L-Histidine + 0.184355 L-Proline + 0.200831 L-Asparagine + 0.00309647 Co2+ + 0.352233 L-Valine + 0.211073 L-Threonine + 0.00309647 Calomide + 0.00309647 10-Formyltetrahydrofolate + 0.00309647 K+ + 0.00309647 Riboflavin + 0.0203754 dGTP + 0.00309647 Mg + 0.00309647 Spermidine + 0.241799 L-Isoleucine + 0.00309647 5-Methyltetrahydrofolate + 0.0203754 dCTP + 0.0116614 TTP + 0.00309647 Siroheme + 0.0250106 Bactoprenyl diphosphate + 0.00309647 Fe2+ + 0.00309647 fe3 + 0.00309647 ACP + 0.00309647 2-Demethylmenaquinone 8 + 0.0250106 core oligosaccharide lipid A + 0.00309647 Menaquinone 8 + 0.010648 phosphatidylethanolamine dioctadecanoyl + 0.010648 Phosphatidylglycerol dioctadecanoyl + 0.00309647 Ubiquinone-8 + 0.0250106 Peptidoglycan polymer (n subunits) + 0.010648 Diisoheptadecanoylphosphatidylethanolamine + 0.010648 Dianteisoheptadecanoylphosphatidylethanolamine + 0.010648 Diisoheptadecanoylphosphatidylglycerol + 0.010648 Dianteisoheptadecanoylphosphatidylglycerol + 0.010648 Stearoylcardiolipin (B. subtilis) + 0.010648 Isoheptadecanoylcardiolipin (B. subtilis) + 0.010648 Anteisoheptadecanoylcardiolipin (B. subtilis) + Protein biosynthesis + DNA replication + RNA transcription => 40 ADP + 39.9969 Phosphate + 0.484592 PPi + 40 H+ + 0.00309647 Dimethylbenzimidazole + 0.00309647 Cobinamide + Biomass + 0.00309647 apo-ACP + 0.0250106 Peptidoglycan polymer (n-1 subunits)  (cytosol)

36. Peptidoglycan subunit synthesis
   Undecaprenyl-diphospho-N-acetylmuramoyl--N-acetylglucosamine-L-ala-D-glu-meso-2-6-diaminopimeloyl-D-ala-D-ala + Peptidoglycan polymer (n-1 subunits) <=> Bactoprenyl diphosphate + Peptidoglycan polymer (n subunits)  (cytosol)
   Genes: mrcB [MCA_RS08220] and pbpC [MCA_RS07745] and MCA_RS01595

37. anteisoheptadecanoyl-CDPdiacylglycerol:sn-glycerol-3-phosphate 3-phosphatidyltransferase, EC 2.7.8.5
   Glycerol-3-phosphate + CDP-1,2-dianteisoheptadecanoylglycerol <=> CMP + Dianteisoheptadecanoylphosphatidylglycerophosphate  (cytosol)
   Genes: pgsA [MCA_RS08280]

38. anteisoheptadecanoyl-Phosphatidylglycerophosphate phosphohydrolase, EC 3.1.3.27
   H2O + Dianteisoheptadecanoylphosphatidylglycerophosphate => Phosphate + H+ + Dianteisoheptadecanoylphosphatidylglycerol  (cytosol)
   Genes: MCA_RS08120

39. anteisoheptadecanoyl-cardiolipin synthase
   2 Dianteisoheptadecanoylphosphatidylglycerol => Glycerol + Anteisoheptadecanoylcardiolipin (B. subtilis)  (cytosol)

40. anteisoheptadecanoyl-glycerol-3-phosphate O-acyltransferase, EC 2.3.1.15
   Glycerol-3-phosphate + fa12coa => CoA + 1-anteisoheptadecanoyl-sn-glycerol 3-phosphate  (cytosol)
   Genes: plsX [MCA_RS09805] and plsY [MCA_RS14650]

41. 12-methyl-tetra-decanoyl-ACP:[acyl-carrier-protein] transferase, EC 2.3.1.0
   CoA + 2 H+ + 12-methyl-tetra-decanoyl-ACP <=> fa4coa + ACP  (cytosol)
   Genes: fabD [MCA_RS09795]

42. anteisopentadecanoyl-glycerol-3-phosphate O-acyltransferase, EC 2.3.1.15
   Glycerol-3-phosphate + fa4coa => CoA + 1-anteisopentadecanoyl-sn-glycerol 3-phosphate  (cytosol)
   Genes: plsX [MCA_RS09805] and plsY [MCA_RS14650]

43. anteisopentadecanoyl-1-acylglycerol-3-phosphate O-acyltransferase, EC 2.3.1.51
   fa4coa + 1-anteisopentadecanoyl-sn-glycerol 3-phosphate => CoA + H+ + 1,2-dianteisopentadecanoyl-sn-glycerol 3-phosphate  (cytosol)
   Genes: MCA_RS10045

44. anteisopentadecanoyl-phosphatidate cytidylyltransferase, EC 2.7.7.41
   CTP + 1,2-dianteisopentadecanoyl-sn-glycerol 3-phosphate <=> PPi + H+ + CDP-1,2-dianteisopentadecanoylglycerol  (cytosol)
   Genes: MCA_RS00975 and MCA_RS02840

45. anteisopentadecanoyl-CDPdiacylglycerol-serine O-phosphatidyltransferase, EC 2.7.8.8
   L-Serine + CDP-1,2-dianteisopentadecanoylglycerol => CMP + 2 H+ + Dianteisopentadecanoylphosphatidylserine  (cytosol)
   Genes: pssA [MCA_RS11130] and MCA_RS04835

46. anteisopentadecanoyl-phosphatidylserine decarboxylase, EC 4.1.1.65
   2 H+ + Dianteisopentadecanoylphosphatidylserine <=> CO2 + Dianteisopentadecanoylphosphatidylethanolamine  (cytosol)
   Genes: asd [MCA_RS06935]

47. anteisopentadecanoyl-CDPdiacylglycerol:sn-glycerol-3-phosphate 3-phosphatidyltransferase, EC 2.7.8.5
   Glycerol-3-phosphate + CDP-1,2-dianteisopentadecanoylglycerol <=> CMP + Dianteisopentadecanoylphosphatidylglycerophosphate  (cytosol)
   Genes: pgsA [MCA_RS08280]

48. anteisopentadecanoyl-Phosphatidylglycerophosphate phosphohydrolase, EC 3.1.3.27
   H2O + Dianteisopentadecanoylphosphatidylglycerophosphate => Phosphate + H+ + Dianteisopentadecanoylphosphatidylglycerol  (cytosol)
   Genes: MCA_RS08120

49. anteisopentadecanoyl-Diacylglycerol kinase, EC 2.7.1.107
   ATP + 1,2-Dianteisopentadecanoyl-sn-glycerol <=> ADP + 1,2-dianteisopentadecanoyl-sn-glycerol 3-phosphate  (cytosol)
   Genes: MCA_RS00240

50. 12-methyl-tridecanoyl-ACP:[acyl-carrier-protein] transferase, EC 2.3.1.0
   CoA + 2 H+ + 12-methyl-tridecanoyl-ACP <=> fa1coa + ACP  (cytosol)
   Genes: fabD [MCA_RS09795]

51. isotetradecanoyl-1-acylglycerol-3-phosphate O-acyltransferase, EC 2.3.1.51
   fa1coa + 1-isotetradecanoyl-sn-glycerol 3-phosphate => CoA + H+ + 1,2-diisotetradecanoyl-sn-glycerol 3-phosphate  (cytosol)
   Genes: MCA_RS10045

52. isotetradecanoyl-phosphatidate cytidylyltransferase, EC 2.7.7.41
   CTP + 1,2-diisotetradecanoyl-sn-glycerol 3-phosphate <=> PPi + H+ + CDP-1,2-diisotetradecanoylglycerol  (cytosol)
   Genes: MCA_RS00975 and MCA_RS02840

53. isotetradecanoyl-CDPdiacylglycerol-serine O-phosphatidyltransferase, EC 2.7.8.8
   L-Serine + CDP-1,2-diisotetradecanoylglycerol => CMP + 2 H+ + Diisotetradecanoylphosphatidylserine  (cytosol)
   Genes: pssA [MCA_RS11130] and MCA_RS04835

54. isotetradecanoyl-phosphatidylserine decarboxylase, EC 4.1.1.65
   2 H+ + Diisotetradecanoylphosphatidylserine <=> CO2 + Diisotetradecanoylphosphatidylethanolamine  (cytosol)
   Genes: asd [MCA_RS06935]

55. isotetradecanoyl-CDPdiacylglycerol:sn-glycerol-3-phosphate 3-phosphatidyltransferase, EC 2.7.8.5
   Glycerol-3-phosphate + CDP-1,2-diisotetradecanoylglycerol <=> CMP + Diisotetradecanoylphosphatidylglycerophosphate  (cytosol)
   Genes: pgsA [MCA_RS08280]

56. isotetradecanoyl-Phosphatidylglycerophosphate phosphohydrolase, EC 3.1.3.27
   H2O + Diisotetradecanoylphosphatidylglycerophosphate => Phosphate + H+ + Diisotetradecanoylphosphatidylglycerol  (cytosol)
   Genes: MCA_RS08120

57. isotetradecanoyl-Diacylglycerol kinase, EC 2.7.1.107
   ATP + 1,2-Diisotetradecanoyl-sn-glycerol <=> ADP + 1,2-diisotetradecanoyl-sn-glycerol 3-phosphate  (cytosol)
   Genes: MCA_RS00240

58. isotetradecanoyl-glycerol-3-phosphate O-acyltransferase, EC 2.3.1.15
   Glycerol-3-phosphate + fa1coa => CoA + 1-isotetradecanoyl-sn-glycerol 3-phosphate  (cytosol)
   Genes: plsX [MCA_RS09805] and plsY [MCA_RS14650]

59. 15-methyl-hexa-decanoyl-ACP:[acyl-carrier-protein] transferase, EC 2.3.1.0
   CoA + 2 H+ + 15-methyl-hexa-decanoyl-ACP <=> fa11coa + ACP  (cytosol)
   Genes: fabD [MCA_RS09795]

60. isoheptadecanoyl-glycerol-3-phosphate O-acyltransferase, EC 2.3.1.15
   Glycerol-3-phosphate + fa11coa => CoA + 1-isoheptadecanoyl-sn-glycerol 3-phosphate  (cytosol)
   Genes: plsX [MCA_RS09805] and plsY [MCA_RS14650]

61. isoheptadecanoyl-1-acylglycerol-3-phosphate O-acyltransferase, EC 2.3.1.51
   fa11coa + 1-isoheptadecanoyl-sn-glycerol 3-phosphate => CoA + H+ + 1,2-diisoheptadecanoyl-sn-glycerol 3-phosphate  (cytosol)
   Genes: MCA_RS10045

62. isoheptadecanoyl-Diacylglycerol kinase, EC 2.7.1.107
   ATP + 1,2-Diisoheptadecanoyl-sn-glycerol <=> ADP + 1,2-diisoheptadecanoyl-sn-glycerol 3-phosphate  (cytosol)
   Genes: MCA_RS00240

63. isoheptadecanoyl-phosphatidate cytidylyltransferase, EC 2.7.7.41
   CTP + 1,2-diisoheptadecanoyl-sn-glycerol 3-phosphate <=> PPi + H+ + CDP-1,2-diisoheptadecanoylglycerol  (cytosol)
   Genes: MCA_RS00975 and MCA_RS02840

64. isoheptadecanoyl-CDPdiacylglycerol-serine O-phosphatidyltransferase, EC 2.7.8.8
   L-Serine + CDP-1,2-diisoheptadecanoylglycerol => CMP + 2 H+ + Diisoheptadecanoylphosphatidylserine  (cytosol)
   Genes: pssA [MCA_RS11130] and MCA_RS04835

65. isoheptadecanoyl-phosphatidylserine decarboxylase, EC 4.1.1.65
   2 H+ + Diisoheptadecanoylphosphatidylserine <=> CO2 + Diisoheptadecanoylphosphatidylethanolamine  (cytosol)
   Genes: asd [MCA_RS06935]

66. isoheptadecanoyl-CDPdiacylglycerol:sn-glycerol-3-phosphate 3-phosphatidyltransferase, EC 2.7.8.5
   Glycerol-3-phosphate + CDP-1,2-diisoheptadecanoylglycerol <=> CMP + Diisoheptadecanoylphosphatidylglycerophosphate  (cytosol)
   Genes: pgsA [MCA_RS08280]

67. isoheptadecanoyl-Phosphatidylglycerophosphate phosphohydrolase, EC 3.1.3.27
   H2O + Diisoheptadecanoylphosphatidylglycerophosphate => Phosphate + H+ + Diisoheptadecanoylphosphatidylglycerol  (cytosol)
   Genes: MCA_RS08120

68. isoheptadecanoyl-cardiolipin synthase
   2 Diisoheptadecanoylphosphatidylglycerol => Glycerol + Isoheptadecanoylcardiolipin (B. subtilis)  (cytosol)

69. 3-methylbutanoyl-CoA:[acyl-carrier-protein] transferase, EC 2.3.1.0
   Isovaleryl-CoA + ACP <=> CoA + H+ + isovaleryl-ACP  (cytosol)
   Genes: fabD [MCA_RS09795]

70. 3-methylbutanoyl-ACP:malonyl-[acyl-carrier-protein] C-acyltransferase (decarboxylating), EC 2.3.1.0
   Malonyl-acyl-carrierprotein- + isovaleryl-ACP => CO2 + ACP + 5-methyl-3-oxo-hexanoyl-ACP  (cytosol)
   Genes: MCA_RS09800 and fabF [MCA_RS09780]

71. 5-methyl-3-oxo-hexanoyl-ACP:NADP+ oxidoreductase, EC 1.1.1.0
   NADPH + H+ + 5-methyl-3-oxo-hexanoyl-ACP <=> NADP + 5-methyl-3-hydroxy-hexanoyl-ACP  (cytosol)
   Genes: fabG [MCA_RS09790]

72. 5-methyl-3-hydroxy-hexanoyl-ACP hydro-lyase, EC 4.2.1.0
   5-methyl-3-hydroxy-hexanoyl-ACP => H2O + 5-methyl-trans-hex-2-enoyl-ACP  (cytosol)

73. 5-methyl-trans-hex-2-enoyl-ACP:NAD+ oxidoreductase (A-specific), EC 1.3.1.0
   NADH + H+ + 5-methyl-trans-hex-2-enoyl-ACP => NAD + 5-methyl-hexanoyl-ACP  (cytosol)
   Genes: MCA_RS06235

74. 5-methyl-hexanoyl-ACP:malonyl-[acyl-carrier-protein] C-acyltransferase (decarboxylating), EC 2.3.1.0
   Malonyl-acyl-carrierprotein- + 5-methyl-hexanoyl-ACP => CO2 + ACP + 7-methyl-3-oxo-octanoyl-ACP  (cytosol)
   Genes: MCA_RS09800 and fabF [MCA_RS09780]

75. 7-methyl-3-oxo-octanoyl-ACP:NADP+ oxidoreductase, EC 1.1.1.0
   NADPH + H+ + 7-methyl-3-oxo-octanoyl-ACP <=> NADP + 7-methyl-3-hydroxy-octanoyl-ACP  (cytosol)
   Genes: fabG [MCA_RS09790]

76. 7-methyl-3-hydroxy-octanoyl-ACP hydro-lyase, EC 4.2.1.0
   7-methyl-3-hydroxy-octanoyl-ACP => H2O + 7-methyl-trans-oct-2-enoyl-ACP  (cytosol)

77. 7-methyl-trans-oct-2-enoyl-ACP:NAD+ oxidoreductase (A-specific), EC 1.3.1.0
   NADH + H+ + 7-methyl-trans-oct-2-enoyl-ACP => NAD + 7-methyl-octanoyl-ACP  (cytosol)
   Genes: MCA_RS06235

78. 7-methyl-octanoyl-ACP:malonyl-[acyl-carrier-protein] C-acyltransferase (decarboxylating), EC 2.3.1.0
   Malonyl-acyl-carrierprotein- + 7-methyl-octanoyl-ACP => CO2 + ACP + 9-methyl-3-oxo-decanoyl-ACP  (cytosol)
   Genes: MCA_RS09800 and fabF [MCA_RS09780]

79. 9-methyl-3-oxo-decanoyl-ACP:NADP+ oxidoreductase, EC 1.1.1.0
   NADPH + H+ + 9-methyl-3-oxo-decanoyl-ACP <=> NADP + 9-methyl-3-hydroxy-decanoyl-ACP  (cytosol)
   Genes: fabG [MCA_RS09790]

80. 9-methyl-3-hydroxy-decanoyl-ACP hydro-lyase, EC 4.2.1.0
   9-methyl-3-hydroxy-decanoyl-ACP => H2O + 9-methyl-trans-dec-2-enoyl-ACP  (cytosol)

81. 9-methyl-trans-dec-2-enoyl-ACP:NAD+ oxidoreductase (A-specific), EC 1.3.1.0
   NADH + H+ + 9-methyl-trans-dec-2-enoyl-ACP => NAD + 9-methyl-decanoyl-ACP  (cytosol)
   Genes: MCA_RS06235

82. 9-methyl-decanoyl-ACP:malonyl-[acyl-carrier-protein] C-acyltransferase (decarboxylating), EC 2.3.1.0
   Malonyl-acyl-carrierprotein- + 9-methyl-decanoyl-ACP => CO2 + ACP + 11-methyl-3-oxo-dodecanoyl-ACP  (cytosol)
   Genes: MCA_RS09800 and fabF [MCA_RS09780]

83. 11-methyl-3-oxo-dodecanoyl-ACP:NADP+ oxidoreductase, EC 1.1.1.0
   NADPH + H+ + 11-methyl-3-oxo-dodecanoyl-ACP <=> NADP + 11-methyl-3-hydroxy-dodecanoyl-ACP  (cytosol)
   Genes: fabG [MCA_RS09790]

84. 11-methyl-3-hydroxy-dodecanoyl-ACP hydro-lyase, EC 4.2.1.0
   11-methyl-3-hydroxy-dodecanoyl-ACP => H2O + 11-methyl-trans-dodec-2-enoyl-ACP  (cytosol)

85. 11-methyl-trans-dodec-2-enoyl-ACP:NAD+ oxidoreductase (A-specific), EC 1.3.1.0
   NADH + H+ + 11-methyl-trans-dodec-2-enoyl-ACP => NAD + 11-methyl-dodecanoyl-ACP  (cytosol)
   Genes: MCA_RS06235

86. 11-methyl-dodecanoyl-ACP:malonyl-[acyl-carrier-protein] C-acyltransferase (decarboxylating), EC 2.3.1.0
   Malonyl-acyl-carrierprotein- + 11-methyl-dodecanoyl-ACP => CO2 + ACP + 13-methyl-3-oxo-tetra-decanoyl-ACP  (cytosol)
   Genes: MCA_RS09800 and fabF [MCA_RS09780]

87. 13-methyl-3-oxo-tetra-decanoyl-ACP:NADP+ oxidoreductase, EC 1.1.1.0
   NADPH + H+ + 13-methyl-3-oxo-tetra-decanoyl-ACP <=> NADP + 13-methyl-3-hydroxy-tetra-decanoyl-ACP  (cytosol)
   Genes: fabG [MCA_RS09790]

88. 13-methyl-3-hydroxy-tetra-decanoyl-ACP hydro-lyase, EC 4.2.1.0
   13-methyl-3-hydroxy-tetra-decanoyl-ACP => H2O + 13-methyl-trans-tetra-dec-2-enoyl-ACP  (cytosol)

89. 13-methyl-trans-tetra-dec-2-enoyl-ACP:NAD+ oxidoreductase (A-specific), EC 1.3.1.0
   NADH + H+ + 13-methyl-trans-tetra-dec-2-enoyl-ACP => NAD + 13-methyl-tetra-decanoyl-ACP  (cytosol)
   Genes: MCA_RS06235

90. 13-methyl-tetra-decanoyl-ACP:malonyl-[acyl-carrier-protein] C-acyltransferase (decarboxylating), EC 2.3.1.0
   Malonyl-acyl-carrierprotein- + 13-methyl-tetra-decanoyl-ACP => CO2 + ACP + 15-methyl-3-oxo-hexa-decanoyl-ACP  (cytosol)
   Genes: MCA_RS09800 and fabF [MCA_RS09780]

91. 15-methyl-3-oxo-hexa-decanoyl-ACP:NADP+ oxidoreductase, EC 1.1.1.0
   NADPH + H+ + 15-methyl-3-oxo-hexa-decanoyl-ACP <=> NADP + 15-methyl-3-hydroxy-hexa-decanoyl-ACP  (cytosol)
   Genes: fabG [MCA_RS09790]

92. 15-methyl-3-hydroxy-hexa-decanoyl-ACP hydro-lyase, EC 4.2.1.0
   15-methyl-3-hydroxy-hexa-decanoyl-ACP => H2O + 15-methyl-trans-hexa-dec-2-enoyl-ACP  (cytosol)

93. 15-methyl-trans-hexa-dec-2-enoyl-ACP:NAD+ oxidoreductase (A-specific), EC 1.3.1.0
   NADH + H+ + 15-methyl-trans-hexa-dec-2-enoyl-ACP => NAD + 15-methyl-hexa-decanoyl-ACP  (cytosol)
   Genes: MCA_RS06235

94. 4-methyl-3-oxo-pentanoyl-ACP:NADP+ oxidoreductase, EC 1.1.1.0
   NADPH + H+ + 4-methyl-3-oxo-pentanoyl-ACP <=> NADP + 4-methyl-3-hydroxy-pentanoyl-ACP  (cytosol)
   Genes: fabG [MCA_RS09790]

95. 4-methyl-3-oxo-hexanoyl-ACP:NADP+ oxidoreductase, EC 1.1.1.0
   NADPH + H+ + 4-methyl-3-oxo-hexanoyl-ACP <=> NADP + 4-methyl-3-hydroxy-hexanoyl-ACP  (cytosol)
   Genes: fabG [MCA_RS09790]

96. 4-methyl-3-hydroxy-hexanoyl-ACP hydro-lyase, EC 4.2.1.0
   4-methyl-3-hydroxy-hexanoyl-ACP => H2O + 4-methyl-trans-hex-2-enoyl-ACP  (cytosol)

97. 4-methyl-trans-hex-2-enoyl-ACP:NAD+ oxidoreductase (A-specific), EC 1.3.1.0
   NADH + H+ + 4-methyl-trans-hex-2-enoyl-ACP => NAD + 4-methyl-hexanoyl-ACP  (cytosol)
   Genes: MCA_RS06235

98. 4-methyl-hexanoyl-ACP:malonyl-[acyl-carrier-protein] C-acyltransferase (decarboxylating), EC 2.3.1.0
   Malonyl-acyl-carrierprotein- + 4-methyl-hexanoyl-ACP => CO2 + ACP + 6-methyl-3-oxo-octanoyl-ACP  (cytosol)
   Genes: MCA_RS09800 and fabF [MCA_RS09780]

99. 6-methyl-3-oxo-octanoyl-ACP:NADP+ oxidoreductase, EC 1.1.1.0
   NADPH + H+ + 6-methyl-3-oxo-octanoyl-ACP <=> NADP + 6-methyl-3-hydroxy-octanoyl-ACP  (cytosol)
   Genes: fabG [MCA_RS09790]

100. 6-methyl-3-hydroxy-octanoyl-ACP hydro-lyase, EC 4.2.1.0
   6-methyl-3-hydroxy-octanoyl-ACP => H2O + 6-methyl-trans-oct-2-enoyl-ACP  (cytosol)

101. 6-methyl-trans-oct-2-enoyl-ACP:NAD+ oxidoreductase (A-specific), EC 1.3.1.0
   NADH + H+ + 6-methyl-trans-oct-2-enoyl-ACP => NAD + 6-methyl-octanoyl-ACP  (cytosol)
   Genes: MCA_RS06235